Methane metabolism in Clostridioides difficile M68
Subsystem of 699037.5 (emmamglass/PATHGENN), a genome-scale metabolic model of Clostridioides difficile M68. It holds 15 reactions and 32 genes.
The model file names no subsystems; reactions are grouped by the subsystem or pathway that their identifiers have in BiGG, VMH, KEGG or MetaCyc, so a group may be only a fragment of its pathway.
The model names genes by KEGG entries, such as tfr:BR63_06570. These are probably homologs, not this organism's own genes.

1. carbon-monoxide,water:ferredoxin oxidoreductase (rxn33380_c), EC 1.2.7.4
   CO2 + Reducedferredoxin + 3 H+ <=> CO + Oxidizedferredoxin + H2O  (cytosol)
   Genes: tfr:BR63_06570 or cdf:CD630_01750 or cdc:CD196_0661 or twi:Thewi_0374 or cdf:CD630_01740 or dhy:DESAM_22496

2. Carbon Monoxide Dehydrogenase/Acetyl-Coa Synthase (Codh/Acs) (rxn15962_c), EC 1.2.7.4, 1.2.99.2, 2.1.1.-
   5-Methyl-H4MPT + CoA + CO => H4MPT + Acetyl-CoA + H+  (cytosol)
   Genes: cdf:CD630_07260 or cdf:CD630_07250

3. 5,10-methylenetetrahydromethanopterin:glycine hydroxymethyltransferase (rxn15964_c), EC 2.1.2.-, 2.1.2.1
   L-Serine + H4MPT <=> 5,10-Methylenetetrahydromethanopterin + H2O + Glycine  (cytosol)
   Genes: cdf:CD630_28340 or cdf:CD630_27260

4. Coenzyme B:coenzyme M:methanophenazine oxidoreductase (rxn03126_c), EC 1.8.98.1
   CoM-S-S-CoB + Dihydromethanophenazine <=> HTP + Methanophenazine + CoM  (cytosol)
   Genes: mhaz:BHR79_08975

5. dimethylamine:5-hydroxybenzimidazolylcobamide Co-methyltransferase (rxn16845_c), EC 2.1.1.249
   (CH3)2NH + CoM <=> Methanamine + Methyl CoM  (cytosol)
   Genes: psor:RSJ16_09065

6. Methylamine:L-glutamate N-methyltransferase (rxn01160_c), EC 2.1.1.21
   L-Glutamate + Methanamine <=> N-Methyl-L-glutamate + NH3  (cytosol)
   Genes: pdc:CDIF630_00947

7. Fructose-Bisphosphate Aldolase, Putative (rxn31335_c), EC 4.1.2.13
   Glycerone-phosphate + Glyceraldehyde3-phosphate <=> D-fructose-1,6-bisphosphate  (cytosol)
   Genes: cdf:CD630_31350 or cdc:CD196_0388

8. Phosphofructokinase (rxn34257_c), EC 2.7.1.11
   ATP + D-fructose-6-phosphate <=> D-fructose-1,6-bisphosphate + ADP + H+  (cytosol)
   Genes: pdc:CDIF630_03359 or cdf:CD630_33950 or cdf:CD630_31100

9. Fructose-1,6-Bisphosphatase, Putative / D-Fructose-1,6-Bisphosphate 1-Phosphohydrolase, Putative / Fbpase, Putative (rxn31218_c), EC 3.1.3.11
   H2O + D-fructose-1,6-bisphosphate <=> Phosphate + D-fructose-6-phosphate  (cytosol)
   Genes: cdf:CD630_11910

10. D-Arabino-Hex-3-Ulose-6-Phosphate Isomerase (rxn03644_c), EC 5.3.1.27
   D-arabino-6-Phospho-hex-3-ulose <=> D-fructose-6-phosphate  (cytosol)
   Genes: exm:U719_13050 or mthr:MSTHT_0838 or mfv:Mfer_1158 or ast:Asulf_00165

11. rxn07849 (rxn07849_c), EC 1.2.99.5
   Formylmethanofuran + H2O <=> Methanofuran + Formate  (cytosol)
   Genes: pdc:CDIF630_00293 or afg:AFULGI_00004370 or dfl:DFE_1350

12. Formate dehydrogenase (NADP+) (rxn33750_c), EC 1.17.1.10, 1.2.1.43
   NADP + Formate => NADPH + CO2  (cytosol)
   Genes: psel:GM415_12865 or chy:CHY_0733

13. (2S)-Lactyl-2-Diphospho-5'-Guanosine:7,8-Didemethyl-8-Hydroxy-5-Deazariboflavin Lactylphosphotransferase (rxn16235_c), EC 2.7.8.28
   7,8-didemethyl-8-hydroxy-5-deazariboflavin + lactyl-(2)-diphospho-(5')-guanosine => 10-[(2S,3S,4R)-5-{[(1S)-1-carboxylatoethyl phosphonato]oxy}-2,3,4-trihydroxypentyl]-8-hydroxy- 2,4-dioxo-2H,3H,4H,10H-pyrimido[4,5-b]quinolin-3-ide + H+ + GMP  (cytosol)
   Genes: mfv:Mfer_0319

14. L-glutamate:coenzyme F420-0 ligase (GDP-forming) (rxn16236_c), EC 6.3.2.31
   10-[(2S,3S,4R)-5-{[(1S)-1-carboxylatoethyl phosphonato]oxy}-2,3,4-trihydroxypentyl]-8-hydroxy- 2,4-dioxo-2H,3H,4H,10H-pyrimido[4,5-b]quinolin-3-ide + L-Glutamate + GTP => Coenzyme F420-1 + Phosphate + GDP + H+  (cytosol)
   Genes: rxy:Rxyl_0973 or kbs:EPA93_18905 or mst:Msp_1402

15. L-glutamate:coenzyme F420-1 ligase (GDP-forming) (rxn16237_c), EC 6.3.2.34
   Coenzyme F420-1 + L-Glutamate + GTP => Coenzyme F420 + Phosphate + GDP + H+  (cytosol)
   Genes: rxy:Rxyl_0973 or kbs:EPA93_18905 or mst:Msp_1402